Cardiolipin Biosynthesis CL(13:0/i-17:0/21:0/22:0) (SMP0198301)

Organism: Homo sapiens
Category: Metabolite Pathway / Metabolic

Description:
Cardiolipin (CL) is an important component of the inner mitochondrial membrane where it constitutes about 20% of the total lipid composition. It is essential for the optimal function of numerous enzymes that are involved in mitochondrial energy metabolism (Wikipedia). Cardiolipin biosynthesis occurs mainly in the mitochondria, but there also exists an alternative synthesis route for CDP-diacylglycerol that takes place in the endoplasmic reticulum. This second route may supplement this pathway. All membrane-localized enzymes are coloured dark green in the image. First, dihydroxyacetone phosphate (or glycerone phosphate) from glycolysis is used by the cytosolic enzyme glycerol-3-phosphate dehydrogenase [NAD(+)] to synthesize sn-glycerol 3-phosphate. Second, the mitochondrial outer membrane enzyme glycerol-3-phosphate acyltransferase esterifies an acyl-group to the sn-1 position of sn-glycerol 3-phosphate to form 1-acyl-sn-glycerol 3-phosphate (lysophosphatidic acid or LPA). Third, the enzyme 1-acyl-sn-glycerol-3-phosphate acyltransferase converts LPA into phosphatidic acid (PA or 1,2-diacyl-sn-glycerol 3-phosphate) by esterifying an acyl-group to the sn-2 position of the glycerol backbone. PA is then transferred to the inner mitochondrial membrane to continue cardiolipin synthesis. Fourth, magnesium-dependent phosphatidate cytidylyltransferase catalyzes the conversion of PA into CDP-diacylglycerol. Fifth, CDP-diacylglycerol--glycerol-3-phosphate 3-phosphatidyltransferase synthesizes phosphatidylglycerophosphate (PGP). Sixth, phosphatidylglycerophosphatase and protein-tyrosine phosphatase dephosphorylates PGP to form phosphatidylglycerol (PG). Last, cardiolipin synthase catalyzes the synthesis of cardiolipin by transferring a phosphatidyl group from a second CDP-diacylglycerol to PG. It requires a divalent metal cation cofactor.

References:
PMID 16678169, PMID 21173190, PMID 22409430, PMID 16460752, PMID 24549054, PMID 7772607, PMID 14702039, PMID 17974005